Propanoate metabolism in Shewanella sediminis (strain HAW-EB3)
Subsystem of Path2Models BMID000000140205, a genome-scale metabolic model of Shewanella sediminis (strain HAW-EB3). It holds 24 reactions and 36 genes.
The model assigns no subsystems; reactions are grouped by the KEGG pathway of their KEGG reaction, so a group may be only a fragment of its pathway. Arrows are two-way because the pipeline did not curate directions.

- CoA + acetoacetyl-CoA(4-) <-> 2 acetyl-CoA(4-) in the intracellular. Acetyl-CoA:acetyl-CoA C-acetyltransferase (EC 2.3.1.16, 2.3.1.9), encoded by Ssed_1473 or Ssed_3533.
- CoA + 3-oxopropanoate + NAD(+) <-> NADH(2-) + CO(2) + acetyl-CoA(4-) in the intracellular. 3-Oxopropanoate:NAD+ oxidoreductase (decarboxylating, CoA-acetylating) (EC 1.2.1.-, 1.2.1.18, 1.2.1.27), encoded by Ssed_1043 or Ssed_1474 or MetaCyc_GH7Q_1068_MONOMER or MetaCyc_GH7Q_1517_MONOMER.
- CO(2) + acetyl-CoA(4-) + NADPH <-> CoA + 3-oxopropanoate + NADP(+) in the intracellular. 3-Oxopropanoate:NADP+ oxidoreductase (decarboxylating, CoA-acetylating) (EC 1.2.1.-, 1.2.1.18), encoded by Ssed_1043 or Ssed_1474.
- 3-oxopropanoate + L-alanine zwitterion <-> beta-alanine zwitterion + pyruvate in the intracellular. L-Alanine:3-oxopropanoate aminotransferase (EC 2.6.1.18), encoded by Ssed_1044 or Ssed_3928 or MetaCyc_GH7Q_1069_MONOMER.
- 3-oxopropanoate + L-glutamate <-> beta-alanine zwitterion + 2-oxoglutarate in the intracellular. beta-alanine:2-oxoglutarate aminotransferase (EC 2.6.1.19, 2.6.1.55), encoded by Ssed_3928 or Ssed_1044.
- pyruvate + succinate(2-) <-> (2S,3R)-3-hydroxybutane-1,2,3-tricarboxylate in the intracellular. (2S,3R)-3-hydroxybutane-1,2,3-tricarboxylate pyruvate-lyase (succinate-forming) (EC 4.1.3.30), encoded by Ssed_2111 or MetaCyc_GH7Q_2186_MONOMER.
- (2S,3R)-3-hydroxybutane-1,2,3-tricarboxylate <-> (Z)-but-2-ene-1,2,3-tricarboxylate + H2O in the intracellular. (2S,3R)-3-Hydroxybutane-1,2,3-tricarboxylate hydro-lyase (EC 4.2.1.99), encoded by Ssed_0438 or MetaCyc_GH7Q_460_MONOMER.
- H(+) + malonyl-CoA(5-) + NADPH <-> CoA + 3-oxopropanoate + NADP(+) in the intracellular. 3-oxopropanoate:NADP+ oxidoreductase (CoA-malonylating) (EC 1.2.1.-, 1.2.1.18, 1.2.1.75), encoded by Ssed_1043 or Ssed_1474.
- acetate + propionyl-CoA(4-) <-> acetyl-CoA(4-) + propionate in the intracellular. Acetyl-CoA:propanoate CoA-transferase (EC 2.8.3.1), encoded by Ssed_3536.
- H(+) + malonyl-CoA(5-) + ADP + phosphate <-> acetyl-CoA(4-) + ATP + bicarbonate in the intracellular. Acetyl-CoA:carbon-dioxide ligase (ADP-forming) (EC 6.4.1.2), encoded by Ssed_4089 or Ssed_4090.
- H(+) + ATP + propionate <-> diphosphate(3-) + propanoyl-AMP(1-) in the intracellular. ATP:propanoate adenylyltransferase (EC 2.8.3.1, 6.2.1.1, 6.2.1.17), encoded by Ssed_1460 or Ssed_1863 or Ssed_2174.
- H(+) + AMP + propionyl-CoA(4-) <-> CoA + propanoyl-AMP(1-) in the intracellular. Propionyladenylate:CoA propionyltransferase (EC 6.2.1.1, 6.2.1.17), encoded by Ssed_1460 or Ssed_1863 or Ssed_2174.
- ATP + propionate <-> propanoyl phosphate + ADP in the intracellular. ATP:propanoate phosphotransferase (EC 2.7.2.1, 2.7.2.15), encoded by Ssed_1705 or Ssed_3539.
- CoA + propanoyl phosphate <-> propionyl-CoA(4-) + phosphate in the intracellular. propanoyl-CoA:phosphate propanoyltransferase (EC 2.3.1.8, 2.3.1.n10), encoded by Ssed_1704.
- CoA + NAD(+) + (S)-methylmalonate semialdehyde <-> NADH(2-) + CO(2) + propionyl-CoA(4-) in the intracellular. (S)-Methylmalonate semialdehyde:NAD+ oxidoreductase (CoA-propanoylating) (EC 1.2.1.27), encoded by Ssed_1043 or Ssed_1474.
- H(+) + NADH(2-) + (R)-methylmalonyl-CoA(5-) <-> CoA + NAD(+) + (S)-methylmalonate semialdehyde in the intracellular. 3-Oxopropanoate:NAD+ oxidoreductase (decarboxylating, CoA-acetylating) (EC 1.2.1.18), encoded by Ssed_1043 or Ssed_1474.
- H(+) + NADH(2-) + propanal <-> propan-1-ol + NAD(+) in the intracellular. Propane-1,3-diol:NAD+ 1-oxidoreductase (EC 1.1.1.1, 1.1.1.202), encoded by MetaCyc_GH7Q_274_MONOMER or MetaCyc_GH7Q_1643_MONOMER or MetaCyc_GH7Q_2438_MONOMER or MetaCyc_GH7Q_2676_MONOMER or MetaCyc_GH7Q_2831_MONOMER or MetaCyc_GH7Q_4158_MONOMER or MetaCyc_GH7Q_4366_MONOMER.
- formate + propionyl-CoA(4-) <-> CoA + 2-oxobutanoate in the intracellular. propanoyl-CoA:formate C-propanoyltransferase (EC 2.3.1.54), encoded by Ssed_1708.
- H2O + oxaloacetate + propionyl-CoA(4-) <-> H(+) + (2R,3S)-2-methylcitrate + CoA in the intracellular. propanoyl-CoA:oxaloacetate C-propanoyltransferase (thioester-hydrolysing, 1-carboxyethyl-forming) (EC 2.3.3.5, 4.1.3.31), encoded by Ssed_2112.
- Electron-transferring flavoprotein + propionyl-CoA(4-) <-> a reduced electron-transfer flavoprotein + acryloyl-CoA(4-) in the intracellular. Propanoyl-CoA:(acceptor) 2,3-oxidoreductase (EC 1.3.8.7, 1.3.99.3), encoded by Ssed_3347.
- H2O + acryloyl-CoA(4-) <-> 3-hydroxypropanoyl-CoA(4-) in the intracellular. 3-Hydroxypropionyl-CoA hydro-lyase (EC 4.2.1.116, 4.2.1.17), encoded by Ssed_0023 or Ssed_1629.
- (S)-lactate + propionyl-CoA(4-) <-> lactoyl-CoA(4-) + propionate in the intracellular. lactoyl-CoA:propanoate CoA-transferase (EC 2.8.3.1), encoded by Ssed_3536.
- ADP + phosphate + succinyl-CoA(5-) <-> CoA + succinate(2-) + ATP in the intracellular. Succinate:CoA ligase (ADP-forming) (EC 6.2.1.4, 6.2.1.5), encoded by Ssed_2811 or Ssed_2812.
- H(+) + CoA + succinate(2-) + GTP <-> GDP(2-) + phosphate + succinyl-CoA(5-) in the intracellular. Succinate:CoA ligase (GDP-forming) (EC 6.2.1.4), encoded by Ssed_2811 or Ssed_2812.